Exchange/demand reaction in Helicobacter pylori Hp P 16
Subsystem of AGORA2 Helicobacter pylori Hp P 16, a genome-scale metabolic model of Helicobacter pylori Hp P 16, version 2.01. It holds 118 reactions and 103 genes.
Reactions are grouped by the subsystem they have in other AGORA2 strains.

- ATP + H2O -> ADP + H+ + phosphate in the cytoplasm. Demand for ATP, Cytosolic, no gene assigned.
- -> DNA replication in the cytoplasm. DNA replication, encoded by (WP_001181988.1 or AYS05_RS03115) and unknown gene and AYS05_RS06430 and unknown gene and AYS05_RS03525 and AYS05_RS02320 and unknown gene and (AYS05_RS07260 or WP_000601519.1) and unknown genes and (WP_000681431.1 or AYS05_RS00475) and unknown gene and AYS05_RS04025 and AYS05_RS06780 and (WP_000482396.1 or AYS05_RS05670) and unknown gene and (WP_001154010.1 or AYS05_RS03945) and unknown genes and AYS05_RS03110.
- -> Protein biosynthesis in the cytoplasm. Protein biosynthesis, encoded by AYS05_RS06360 and AYS05_RS05915 and (AYS05_RS04095 or WP_001900949.1) and AYS05_RS03025 and AYS05_RS00305 and AYS05_RS05430 and AYS05_RS05140 and AYS05_RS05405 and AYS05_RS00500 and AYS05_RS05975 and AYS05_RS05980 and AYS05_RS05995 and AYS05_RS05350 and AYS05_RS04635 and AYS05_RS02585 and AYS05_RS04340 and AYS05_RS06945 and AYS05_RS06030 and AYS05_RS05375 and AYS05_RS00515 and AYS05_RS03065 and AYS05_RS06535 and AYS05_RS00860 and AYS05_RS05380 and AYS05_RS05945 and AYS05_RS01350 and AYS05_RS05160 and AYS05_RS06005 and AYS05_RS00275 and AYS05_RS05950 and AYS05_RS03755 and AYS05_RS05645 and unknown gene and AYS05_RS03210 and unknown gene and AYS05_RS06040 and AYS05_RS02640 and AYS05_RS05910 and AYS05_RS05675 and AYS05_RS05960 and AYS05_RS01355 and AYS05_RS05955 and AYS05_RS00785 and AYS05_RS05985 and AYS05_RS05925 and AYS05_RS06025 and unknown gene and AYS05_RS06015 and AYS05_RS03170 and AYS05_RS05970 and AYS05_RS02395 and AYS05_RS05665 and (AYS05_RS05110 or WP_001223530.1) and AYS05_RS05400 and AYS05_RS02570 and AYS05_RS05965 and AYS05_RS06010 and AYS05_RS05990 and AYS05_RS00310 and AYS05_RS02110 and AYS05_RS06020 and AYS05_RS05920 and AYS05_RS03260 and AYS05_RS01885 and AYS05_RS06225 and AYS05_RS05395 and AYS05_RS01455 and AYS05_RS02475 and AYS05_RS05710 and AYS05_RS00510 and AYS05_RS03535 and AYS05_RS06035 and AYS05_RS06000 and AYS05_RS05170 and AYS05_RS05900 and AYS05_RS02400 and AYS05_RS06910.
- -> RNA transcription in the cytoplasm. RNA transcription, encoded by unknown gene and AYS05_RS05385 and unknown gene and (WP_001112462.1 or AYS05_RS06365) and unknown genes and AYS05_RS06710 and AYS05_RS05145 and (WP_000725844.1 or AYS05_RS00330) and AYS05_RS03660 and (AYS05_RS03775 or WP_001900916.1) and AYS05_RS05905 and AYS05_RS05385.
Boundary reactions, cytoplasm, leaves the system: 4-Hydroxy-benzyl alcohol; 5-deoxyribose; 5-Methylthio-D-ribose; S-Adenosyl-4-methylthio-2-oxobutanoate; Sodium; Biotin; 5-Deoxyadenosine; L-homocysteine.
Boundary reactions, cytoplasm, both ways: 4,5-dihydroxy-2,3-pentanedione; Produced biomass; Sulfur.
Boundary reactions, extracellular, both ways: chenodeoxycholate; Acetate; Acetoacetate; Adenine; Adenosylcobalamin; 2-Oxoglutarate; L-alanine; L-alanyl-L-aspartate; L-alanyl-L-glutamine; L-alanyl-L-glutamate; L-alanylglycine; L-alanyl-L-histidine; L-alanyl-L-leucine; L-alanyl-L-threonine; L-arginine; L-asparagine; L-aspartate; Biotin; Butyrate; benzoate; Benzamide; calcium(2+); L-cysteinylglycine; Cholate; Chloride; Carbon dioxide; Co2+; Cu2+; L-cysteine; deoxycholic acid; glycochenodeoxycholate; Fe2+; Fe3+; Folate; Fumarate; D-Galactose; glycocholate; D-glucose; D-gluconate; L-glutamine; L-glutamate; Glycine; Glycyl-L-asparagine; Glycyl-L-aspartate; glycine betaine; Glycerol; Gly-Cys; Glycyl-L-glutamine; Glycyl-L-glutamate; Glycylleucine; Glycyl-L-methionine; Glycylphenylalanine; Glycylproline; Glycyl-L-tyrosine; proton; Water; Hydrogen sulfide; L-histidine; Hypoxanthine; L-isoleucine; potassium; L-lactate; L-leucine; L-malate; D-Methionine; L-methionine; L-methionyl-L-alanine; L-methionine-R-sulfoxide; L-Methionine Sulfoxide; magnesium; Mn2+; Menaquinone 8; Sodium; Nicotinamide; Ammonium; nickel; Nitrite; O2; L-phenylalanine; Protoheme; hydrogenphosphate; Pimelate; (R)-Pantothenate; Diphosphate; L-proline; Putrescine; Pyridoxal; Pyridoxine; Pyruvate; Riboflavin; L-serine; sulfate; Spermidine; Succinate; Taurine; taurocholate; taurochenodeoxycholate; Taurodeoxycholic acid; Thiamin; Thymidine; Urea; L-valine; Zinc.

Genes: WP_001181988.1, AYS05_RS03115, AYS05_RS06430, AYS05_RS03525, AYS05_RS02320, AYS05_RS07260, WP_000601519.1, WP_000681431.1, AYS05_RS00475, AYS05_RS04025, AYS05_RS06780, WP_000482396.1, AYS05_RS05670, WP_001154010.1, AYS05_RS03945, AYS05_RS03110, AYS05_RS06360, AYS05_RS05915, AYS05_RS04095, WP_001900949.1, AYS05_RS03025, AYS05_RS00305, AYS05_RS05430, AYS05_RS05140, AYS05_RS05405, AYS05_RS00500, AYS05_RS05975, AYS05_RS05980, AYS05_RS05995, AYS05_RS05350, AYS05_RS04635, AYS05_RS02585, AYS05_RS04340, AYS05_RS06945, AYS05_RS06030, AYS05_RS05375, AYS05_RS00515, AYS05_RS03065, AYS05_RS06535, AYS05_RS00860, AYS05_RS05380, AYS05_RS05945, AYS05_RS01350, AYS05_RS05160, AYS05_RS06005, AYS05_RS00275, AYS05_RS05950, AYS05_RS03755, AYS05_RS05645, AYS05_RS03210, AYS05_RS06040, AYS05_RS02640, AYS05_RS05910, AYS05_RS05675, AYS05_RS05960, AYS05_RS01355, AYS05_RS05955, AYS05_RS00785, AYS05_RS05985, AYS05_RS05925, AYS05_RS06025, AYS05_RS06015, AYS05_RS03170, AYS05_RS05970, AYS05_RS02395, AYS05_RS05665, AYS05_RS05110, WP_001223530.1, AYS05_RS05400, AYS05_RS02570, AYS05_RS05965, AYS05_RS06010, AYS05_RS05990, AYS05_RS00310, AYS05_RS02110, AYS05_RS06020, AYS05_RS05920, AYS05_RS03260, AYS05_RS01885, AYS05_RS06225, AYS05_RS05395, AYS05_RS01455, AYS05_RS02475, AYS05_RS05710, AYS05_RS00510, AYS05_RS03535, AYS05_RS06035, AYS05_RS06000, AYS05_RS05170, AYS05_RS05900, AYS05_RS02400, AYS05_RS06910, AYS05_RS05385, WP_001112462.1, AYS05_RS06365, AYS05_RS06710, AYS05_RS05145, WP_000725844.1, AYS05_RS00330, AYS05_RS03660, AYS05_RS03775, WP_001900916.1, AYS05_RS05905